Organism: Bos taurus
Category: Metabolic

Summary:
A triglyceride (TG, triacylglycerol, TAG, or triacylglyceride) is an ester derived from glycerol and three fatty acids. Triglycerides are the main constituents of body fat in humans and other animals, as well as vegetable fat. They are also present in the blood to enable the bidirectional transference of adipose fat and blood glucose from the liver, and are a major component of human skin oils (Wikipedia). De novo biosynthesis of triglycerides is also known as the phosphatidic acid pathway, and it is mainly associated with the liver and adipose tissue. All membrane-localized enzymes are coloured dark green in the image. First, dihydroxyacetone phosphate (or glycerone phosphate) from glycolysis is used by the cytosolic enzyme glycerol-3-phosphate dehydrogenase [NAD(+)] to synthesize sn-glycerol 3-phosphate. Second, the mitochondrial outer membrane enzyme glycerol-3-phosphate acyltransferase esterifies an acyl-group to the sn-1 position of sn-glycerol 3-phosphate to form 1-acyl-sn-glycerol 3-phosphate (lysophosphatidic acid or LPA). The next three steps are localized to the endoplasmic reticulum membrane. The enzyme 1-acyl-sn-glycerol-3-phosphate acyltransferase converts LPA into phosphatidic acid (1,2-diacyl-sn-glycerol 3-phosphate) by esterifying an acyl-group to the sn-2 position of the glycerol backbone. Next, magnesium-dependent phosphatidate phosphatase catalyzes the conversion of phosphatidic acid into diacylglycerol. Last, the enzyme diacylglycerol O-acyltransferase synthesizes triacylglycerol from diacylglycerol and a fatty acyl-CoA.

Proteins:
Glycerol-3-phosphate dehydrogenase [NAD(+)], cytoplasmic (GPD1, Q5EA88); Dihydroxyacetone phosphate acyltransferase (GNPAT, A4IF87); Lipin 1 (LPIN1, E1BPE8); Diacylglycerol O-acyltransferase 1 (DGAT1, Q8MK44); 1-acyl-sn-glycerol-3-phosphate acyltransferase alpha (AGPAT1, Q95JH2)

Metabolites:
Coenzyme A; DG(14:1(9Z)/18:3(9Z,12Z,15Z)/0:0); Dihydroxyacetone phosphate; Docosanoyl-CoA; Glycerol 3-phosphate; Hydrogen Ion; LPA(14:1(9Z)/0:0); Myristoleoyl-CoA; NAD; NADH; PA(14:1(9Z)/18:3(9Z,12Z,15Z)); Phosphate; TG(14:1(9Z)/18:3(9Z,12Z,15Z)/22:0); Water; alpha-Linolenoyl-CoA

Reactions:
1. NADH + Dihydroxyacetone phosphate + Hydrogen Ion => NAD + Glycerol 3-phosphate; catalysed by Glycerol-3-phosphate dehydrogenase [NAD(+)], cytoplasmic (GPD1)
2. Myristoleoyl-CoA + Glycerol 3-phosphate => Coenzyme A + LPA(14:1(9Z)/0:0); catalysed by Dihydroxyacetone phosphate acyltransferase (GNPAT)
3. Transport: LPA(14:1(9Z)/0:0) [Mitochondrial Outer Membrane] => LPA(14:1(9Z)/0:0) [Endoplasmic Reticulum Membrane]
4. alpha-Linolenoyl-CoA + LPA(14:1(9Z)/0:0) => Coenzyme A + PA(14:1(9Z)/18:3(9Z,12Z,15Z)); catalysed by 1-acyl-sn-glycerol-3-phosphate acyltransferase alpha (AGPAT1)
5. Water + PA(14:1(9Z)/18:3(9Z,12Z,15Z)) => DG(14:1(9Z)/18:3(9Z,12Z,15Z)/0:0) + Phosphate; catalysed by Lipin 1 (LPIN1)
6. DG(14:1(9Z)/18:3(9Z,12Z,15Z)/0:0) + Docosanoyl-CoA => Coenzyme A + TG(14:1(9Z)/18:3(9Z,12Z,15Z)/22:0); catalysed by Diacylglycerol O-acyltransferase 1 (DGAT1)

Linked pathways:
Glycolysis via Dihydroxyacetone phosphate

References:
PMID 8944226

Pathway: De Novo Triacylglycerol Biosynthesis TG(14:1(9Z)/18:3(9Z,12Z,15Z)/22:0) (SMP0073313, PW074329)